# Cardiolipin Biosynthesis CL(13:0/16:0/i-18:0/22:0) (SMP0269569)

Organism: Mus musculus
Category: Metabolite Pathway / Metabolic

## Description
Cardiolipin (CL) is an important component of the inner mitochondrial membrane where it constitutes about 20% of the total lipid composition. It is essential for the optimal function of numerous enzymes that are involved in mitochondrial energy metabolism (Wikipedia). Cardiolipin biosynthesis occurs mainly in the mitochondria, but there also exists an alternative synthesis route for CDP-diacylglycerol that takes place in the endoplasmic reticulum. This second route may supplement this pathway. All membrane-localized enzymes are coloured dark green in the image. First, dihydroxyacetone phosphate (or glycerone phosphate) from glycolysis is used by the cytosolic enzyme glycerol-3-phosphate dehydrogenase [NAD(+)] to synthesize sn-glycerol 3-phosphate. Second, the mitochondrial outer membrane enzyme glycerol-3-phosphate acyltransferase esterifies an acyl-group to the sn-1 position of sn-glycerol 3-phosphate to form 1-acyl-sn-glycerol 3-phosphate (lysophosphatidic acid or LPA). Third, the enzyme 1-acyl-sn-glycerol-3-phosphate acyltransferase converts LPA into phosphatidic acid (PA or 1,2-diacyl-sn-glycerol 3-phosphate) by esterifying an acyl-group to the sn-2 position of the glycerol backbone. PA is then transferred to the inner mitochondrial membrane to continue cardiolipin synthesis. Fourth, magnesium-dependent phosphatidate cytidylyltransferase catalyzes the conversion of PA into CDP-diacylglycerol. Fifth, CDP-diacylglycerol--glycerol-3-phosphate 3-phosphatidyltransferase synthesizes phosphatidylglycerophosphate (PGP). Sixth, phosphatidylglycerophosphatase and protein-tyrosine phosphatase dephosphorylates PGP to form phosphatidylglycerol (PG). Last, cardiolipin synthase catalyzes the synthesis of cardiolipin by transferring a phosphatidyl group from a second CDP-diacylglycerol to PG. It requires a divalent metal cation cofactor.

## References
PMID 3027100, PMID 3755721, PMID 3015943, PMID 1721057, PMID 16682971, PMID 16141072